# Microbial metabolism in diverse environments - Massilia antarctica (part 2 of 2)
KEGG pathway manc01120
Organism: Massilia antarctica (Prokaryotes > Bacteria > Betaproteobacteria > Massilia)
Genes are placed on KEGG's reference pathway by orthology. The organism may not use every step.

## Further reactions
L-Glutamate <=> 2-Oxoglutarate. L-Glutamate + NAD+ + H2O <=> 2-Oxoglutarate + Ammonia + NADH + H+ (R00243, EC 1.4.1.2, 1.4.1.3). Catalysed by glutamate dehydrogenase (NAD(P)+): IV454_07880; glutamate dehydrogenase: IV454_05685.
2-Oxoglutarate <=> Succinyl-CoA. 2-Oxoglutarate + CoA + NAD+ <=> Succinyl-CoA + CO2 + NADH + H+ (R08549, EC 1.2.1.105). Catalysed by 2-oxoglutarate dehydrogenase E1 component: IV454_31320; dihydrolipoyl dehydrogenase: lpdA, IV454_06790; 2-oxoglutarate dehydrogenase E2 component (dihydrolipoamide succinyltransferase): odhB (IV454_31315).
L-Glutamate <=> L-Glutamyl-tRNA(Glu). tRNA(Glu) + L-Glutamate + ATP <=> L-Glutamyl-tRNA(Glu) + Diphosphate + AMP (R05578, EC 6.1.1.17). Catalysed by glutamyl-tRNA synthetase: IV454_18150.
L-Glutamyl-tRNA(Glu) <=> (S)-4-Amino-5-oxopentanoate. L-Glutamyl-tRNA(Glu) + NADPH + H+ <=> (S)-4-Amino-5-oxopentanoate + tRNA(Glu) + NADP+ (R04109, EC 1.2.1.70). Catalysed by glutamyl-tRNA reductase: IV454_08570.
(S)-4-Amino-5-oxopentanoate <=> 5-Aminolevulinate. 5-Aminolevulinate <=> (S)-4-Amino-5-oxopentanoate (R02272, EC 5.4.3.8). Catalysed by glutamate-1-semialdehyde 2,1-aminomutase: hemL (IV454_03135).
5-Aminolevulinate <=> Porphobilinogen. 2 5-Aminolevulinate <=> Porphobilinogen + 2 H2O (R00036, EC 4.2.1.24). Catalysed by porphobilinogen synthase: hemB (IV454_10565).
Porphobilinogen <=> Hydroxymethylbilane. 4 Porphobilinogen + H2O <=> Hydroxymethylbilane + 4 Ammonia (R00084, EC 2.5.1.61). Catalysed by hydroxymethylbilane synthase: hemC (IV454_28925).
Hydroxymethylbilane <=> Uroporphyrinogen III. Hydroxymethylbilane <=> Uroporphyrinogen III + H2O (R03165, EC 4.2.1.75). Catalysed by uroporphyrinogen-III synthase: IV454_28920.
Uroporphyrinogen III <=> Precorrin 2. 2 S-Adenosyl-L-methionine + Uroporphyrinogen III <=> 2 S-Adenosyl-L-homocysteine + Precorrin 2 (R03194, EC 2.1.1.107). Catalysed by uroporphyrin-III C-methyltransferase: cobA (IV454_02645), cobA (IV454_17315); uroporphyrin-III C-methyltransferase: IV454_28915.
Isocitrate <=> Glyoxylate. Isocitrate <=> Succinate + Glyoxylate (R00479, EC 4.1.3.1). Catalysed by isocitrate/methylisocitrate lyase: aceA.
3-Phospho-D-glycerate <=> 3-Phosphonooxypyruvate. 3-Phospho-D-glycerate + NAD+ <=> 3-Phosphonooxypyruvate + NADH + H+ (R01513, EC 1.1.1.95). Catalysed by D-3-phosphoglycerate dehydrogenase / 2-oxoglutarate reductase: IV454_06560.
Glycerone phosphate <=> Methylglyoxal. Glycerone phosphate <=> Methylglyoxal + Orthophosphate (R01016, EC 4.2.3.3). Catalysed by methylglyoxal synthase: IV454_02185.
D-Fructose 6-phosphate <=> D-Erythrose 4-phosphate. D-Fructose 6-phosphate + Orthophosphate <=> Acetyl phosphate + D-Erythrose 4-phosphate + H2O (R00761, EC 4.1.2.22). Catalysed by xylulose-5-phosphate/fructose-6-phosphate phosphoketolase: IV454_19315.
D-Fructose 6-phosphate <=> D-Fructose 1,6-bisphosphate. Diphosphate + D-Fructose 6-phosphate <=> Orthophosphate + D-Fructose 1,6-bisphosphate (R00764, EC 2.7.1.90). Catalysed by ATP-dependent phosphofructokinase / diphosphate-dependent phosphofructokinase: IV454_04520.
D-Ribose 5-phosphate <=> 5-Phospho-alpha-D-ribose 1-diphosphate. ATP + D-Ribose 5-phosphate <=> AMP + 5-Phospho-alpha-D-ribose 1-diphosphate (R01049, EC 2.7.6.1). Catalysed by ribose-phosphate pyrophosphokinase: IV454_10705.
L-Lysine <=> N6-Hydroxy-L-lysine. L-Lysine + Oxygen + NADPH + H+ <=> N6-Hydroxy-L-lysine + NADP+ + H2O (R00448, EC 1.14.13.59). Catalysed by lysine N6-hydroxylase: IV454_24120.
L-Serine <=> O-Acetyl-L-serine. L-Serine + Acetyl-CoA <=> O-Acetyl-L-serine + CoA (R00586, EC 2.3.1.30). Catalysed by serine O-acetyltransferase: IV454_00605, IV454_11170, cysE (IV454_20675).
Hydrogen sulfide + O-Acetyl-L-serine <=> Acetate + L-Cysteine. O-Acetyl-L-serine + Hydrogen sulfide <=> L-Cysteine + Acetate (R00897, EC 2.5.1.47). Catalysed by cysteine synthase: cysK (IV454_04190).
L-Serine <=> 5,10-Methylenetetrahydromethanopterin. L-Serine + 5,6,7,8-Tetrahydromethanopterin <=> 5,10-Methylenetetrahydromethanopterin + Glycine + H2O (R09099, EC 2.1.2.1). Catalysed by glycine hydroxymethyltransferase: IV454_30130.
2-Phospho-D-glycerate <=> 3-Phospho-D-glycerate (R01518, EC 5.4.2.11). Catalysed by 2,3-bisphosphoglycerate-dependent phosphoglycerate mutase: gpmA (IV454_09415); 2,3-bisphosphoglycerate-dependent phosphoglycerate mutase: IV454_13190.
alpha-D-Glucose 6-phosphate <=> beta-D-Fructose 6-phosphate (R02740, EC 5.3.1.9). Catalysed by glucose-6-phosphate isomerase: pgi.
4-Maleylacetoacetate <=> 4-Fumarylacetoacetate (R03181, EC 5.2.1.2). Catalysed by maleylacetoacetate isomerase: maiA (IV454_31015).
3-Fumarylpyruvate <=> Fumarate + Pyruvate. 3-Fumarylpyruvate + H2O <=> Fumarate + Pyruvate (R01085, EC 3.7.1.20). Catalysed by fumarylpyruvate hydrolase: IV454_17170.
4-Hydroxybenzoate <=> Phenol. 4-Hydroxybenzoate <=> Phenol + CO2 (R01238, EC 4.1.1.61). Catalysed by flavin prenyltransferase: IV454_07045.
Formate <=> CO2. Formate + NAD+ <=> H+ + CO2 + NADH (R00519, EC 1.17.1.9). Catalysed by formate dehydrogenase major subunit: fdhF (IV454_02275); formate dehydrogenase beta subunit: IV454_02280.
4-Hydroxybenzoate <=> 3,4-Dihydroxybenzoate. 4-Hydroxybenzoate + Oxygen + NADPH + H+ <=> 3,4-Dihydroxybenzoate + NADP+ + H2O (R01298, EC 1.14.13.2). Catalysed by p-hydroxybenzoate 3-monooxygenase: IV454_08220.
S-(Hydroxymethyl)glutathione <=> S-Formylglutathione. S-(Hydroxymethyl)glutathione + NAD+ <=> S-Formylglutathione + NADH + H+ (R06983, EC 1.1.1.284). Catalysed by S-(hydroxymethyl)glutathione dehydrogenase / alcohol dehydrogenase: IV454_13350.
S-Formylglutathione <=> Formate. S-Formylglutathione + H2O <=> Formate + Glutathione (R00527, EC 3.1.2.12). Catalysed by S-formylglutathione hydrolase: fghA (IV454_27565).
4-Cresol <=> 4-Hydroxybenzaldehyde. 4-Cresol + 4 Oxidized azurin + H2O <=> 4-Hydroxybenzaldehyde + 4 Reduced azurin + 4 H+ (R02675, EC 1.17.9.1). Catalysed by 4-cresol dehydrogenase (hydroxylating) flavoprotein subunit: IV454_08835, IV454_23465.
D-Gluconic acid <=> 6-Phospho-D-gluconate. ATP + D-Gluconic acid <=> ADP + 6-Phospho-D-gluconate (R01737, EC 2.7.1.12). Catalysed by gluconokinase: IV454_19095.
L-Aspartate 4-semialdehyde <=> (2S,4S)-4-Hydroxy-2,3,4,5-tetrahydrodipicolinate. L-Aspartate 4-semialdehyde + Pyruvate <=> (2S,4S)-4-Hydroxy-2,3,4,5-tetrahydrodipicolinate + H2O (R10147, EC 4.3.3.7). Catalysed by 4-hydroxy-tetrahydrodipicolinate synthase: IV454_00100, IV454_32470.
Pimeloyl-CoA <=> 6-Carboxyhex-2-enoyl-CoA. Pimeloyl-CoA + NAD+ <=> 6-Carboxyhex-2-enoyl-CoA + NADH + H+ (R05311, EC 1.3.1.62). Catalysed by pimeloyl-CoA dehydrogenase large subunit: IV454_21925; pimeloyl-CoA dehydrogenase small subunit: IV454_21930.
3-Hydroxypimeloyl-CoA <=> 3-Oxopimeloyl-CoA. 3-Hydroxypimeloyl-CoA + NAD+ <=> 3-Oxopimeloyl-CoA + NADH + H+ (R05305, EC 1.1.1.35). Catalysed by 3-hydroxyacyl-CoA dehydrogenase: IV454_11255, IV454_24465.
3-Oxopimeloyl-CoA <=> Glutaryl-CoA. 3-Oxopimeloyl-CoA + CoA <=> Glutaryl-CoA + Acetyl-CoA (R05586, EC 2.3.1.16). Catalysed by acetyl-CoA acyltransferase: IV454_24345, IV454_11265.
Xanthine <=> Urate. Xanthine + NAD+ + H2O <=> Urate + NADH + H+ (R02103, EC 1.17.1.4). Catalysed by xanthine dehydrogenase YagR molybdenum-binding subunit: IV454_19510, IV454_26130; xanthine dehydrogenase YagS FAD-binding subunit: IV454_19505, IV454_26135; xanthine dehydrogenase small subunit: xdhA (IV454_14145); xanthine dehydrogenase large subunit: xdhB (IV454_14150); xanthine dehydrogenase YagT iron-sulfur-binding subunit: IV454_19500, paoA (IV454_26140).
5-Hydroxyisourate <=> 5-Hydroxy-2-oxo-4-ureido-2,5-dihydro-1H-imidazole-5-carboxylate. 5-Hydroxyisourate + H2O <=> 5-Hydroxy-2-oxo-4-ureido-2,5-dihydro-1H-imidazole-5-carboxylate (R06601, EC 3.5.2.17). Catalysed by 5-hydroxyisourate hydrolase: uraH (IV454_14135).
(S)-Allantoin <=> Allantoate. (S)-Allantoin + H2O <=> Allantoate (R02425, EC 3.5.2.5). Catalysed by allantoinase: puuE (IV454_14140).
Urea <=> HCO3- + Ammonia. Urea + 2 H2O <=> HCO3- + 2 Ammonia (R13420, EC 3.5.1.5). Catalysed by urease subunit alpha: ureC (IV454_25490); urease subunit beta: IV454_25495; urease subunit gamma: IV454_25500.
Ammonia <=> L-Glutamine. ATP + L-Glutamate + Ammonia <=> ADP + Orthophosphate + L-Glutamine (R00253, EC 6.3.1.2). Catalysed by glutamine synthetase: IV454_04640, IV454_28145.
Acrylic acid <=> Acrylamide. Acrylic acid + Ammonia <=> Acrylamide + H2O (R05551, EC 3.5.1.4). Catalysed by amidase: IV454_25140.
Hydrogen sulfide <=> Polysulfide. n Hydrogen sulfide + n Quinone <=> Polysulfide + n Hydroquinone (R10152, EC 1.8.5.4). Catalysed by sulfide:quinone oxidoreductase: IV454_26085.
Methanethiol <=> Hydrogen sulfide. Methanethiol + Oxygen + H2O <=> Hydrogen sulfide + Formaldehyde + Hydrogen peroxide (R01851, EC 1.8.3.4). Catalysed by methanethiol oxidase: IV454_20965.
Anthranilate <=> Anthraniloyl-CoA. ATP + Anthranilate + CoA <=> AMP + Diphosphate + Anthraniloyl-CoA (R00982, EC 6.2.1.32). Catalysed by 2-aminobenzoate-CoA ligase: IV454_16825.
Anthraniloyl-CoA <=> 2-Amino-5-oxocyclohex-1-enecarbonyl-CoA. Anthraniloyl-CoA + Oxygen + 2 NADH + 2 H+ <=> 2-Amino-5-oxocyclohex-1-enecarbonyl-CoA + H2O + 2 NAD+ (R03998, EC 1.14.13.40). Catalysed by anthraniloyl-CoA monooxygenase: IV454_16830.
Anthraniloyl-CoA <=> 2-Amino-5-oxocyclohex-1-enecarbonyl-CoA. Anthraniloyl-CoA + Oxygen + 2 NADPH + 2 H+ <=> 2-Amino-5-oxocyclohex-1-enecarbonyl-CoA + H2O + 2 NADP+ (R03999, EC 1.14.13.40). Catalysed by anthraniloyl-CoA monooxygenase: IV454_16830.
Thiosulfate <=> Sulfite. Thiosulfate + Cyanide ion <=> Sulfite + Thiocyanate (R01931, EC 2.8.1.1). Catalysed by thiosulfate/3-mercaptopyruvate sulfurtransferase: IV454_13445.
Thiosulfate <=> Hydrogen sulfide. Thiosulfate + Menaquinol <=> Sulfite + Hydrogen sulfide + Menaquinone (R10149, EC 1.8.5.5). Catalysed by thiosulfate reductase / polysulfide reductase chain A: IV454_14530.
Thiosulfate <=> Tetrathionate. Tetrathionate + 2 e- <=> 2 Thiosulfate (R10150). Catalysed by tetrathionate reductase subunit B: IV454_14525.
D-Glucose 1-phosphate <=> UDP-glucose. UTP + D-Glucose 1-phosphate <=> Diphosphate + UDP-glucose (R00289, EC 2.7.7.9). Catalysed by UTP--glucose-1-phosphate uridylyltransferase: galU (IV454_26870); UTP---glucose-1-phosphate uridylyltransferase: IV454_17015.
O-Phospho-L-serine <=> L-Serine. O-Phospho-L-serine + H2O <=> L-Serine + Orthophosphate (R00582, EC 3.1.3.3). Catalysed by phosphoserine phosphatase: serB (IV454_22340).
(R)-Lactate <=> Pyruvate. (R)-Lactate + NAD+ <=> Pyruvate + NADH + H+ (R00704, EC 1.1.1.28). Catalysed by D-lactate dehydrogenase: IV454_06290.
Ethanol <=> Acetaldehyde. Ethanol + NADP+ <=> Acetaldehyde + NADPH + H+ (R00746, EC 1.1.1.2). Catalysed by alcohol dehydrogenase (NADP+): IV454_26710.
Ethanol <=> Acetaldehyde. Ethanol + NAD+ <=> Acetaldehyde + NADH + H+ (R00754, EC 1.1.1.1). Catalysed by S-(hydroxymethyl)glutathione dehydrogenase / alcohol dehydrogenase: IV454_13350; alcohol / (R,R)-butanediol / aldehyde dehydrogenase: IV454_07100.
D-Fructose 1-phosphate <=> Glycerone phosphate. D-Fructose 1-phosphate <=> Glycerone phosphate + D-Glyceraldehyde (R02568, EC 4.1.2.13). Catalysed by fructose-bisphosphate aldolase, class II: IV454_04310; fructose-bisphosphate aldolase / 2-amino-3,7-dideoxy-D-threo-hept-6-ulosonate synthase: IV454_17575.
alpha-D-Glucose <=> beta-D-Glucose (R01602, EC 5.1.3.3). Catalysed by aldose 1-epimerase: IV454_15685, IV454_19155, IV454_32275.
beta-D-Glucose <=> D-Glucono-1,5-lactone. beta-D-Glucose + NAD+ <=> D-Glucono-1,5-lactone + NADH + H+ (R01520, EC 1.1.1.47). Catalysed by glucose 1-dehydrogenase: IV454_15355.
D-Glucono-1,5-lactone <=> D-Gluconic acid. D-Glucono-1,5-lactone + H2O <=> D-Gluconic acid (R01519, EC 3.1.1.17). Catalysed by gluconolactonase: IV454_19740.
beta-D-Glucose <=> D-Glucono-1,5-lactone. beta-D-Glucose + NADP+ <=> D-Glucono-1,5-lactone + NADPH + H+ (R01521, EC 1.1.1.47). Catalysed by glucose 1-dehydrogenase: IV454_15355.
beta-D-Glucose <=> beta-D-Glucose 6-phosphate. ATP + beta-D-Glucose <=> ADP + beta-D-Glucose 6-phosphate (R01600, EC 2.7.1.2). Catalysed by glucokinase: IV454_01770, IV454_01820, IV454_13670, IV454_14825.
alpha-D-Glucose <=> alpha-D-Glucose 6-phosphate. ATP + alpha-D-Glucose <=> ADP + alpha-D-Glucose 6-phosphate (R01786, EC 2.7.1.2). Catalysed by glucokinase: IV454_01770, IV454_01820, IV454_13670, IV454_14825.
D-Glucose 1-phosphate <=> alpha-D-Glucose 6-phosphate (R00959, EC 5.4.2.2). Catalysed by phosphoglucomutase: IV454_01830; phosphomannomutase / phosphoglucomutase: IV454_03020.
Butanoyl-CoA <=> Crotonoyl-CoA. Butanoyl-CoA + FAD <=> FADH2 + Crotonoyl-CoA (R01175, EC 1.3.8.1). Catalysed by butyryl-CoA dehydrogenase: IV454_07085.
Cholesterol <=> Cholest-4-en-3-one. Cholesterol + Oxygen <=> Cholest-4-en-3-one + Hydrogen peroxide (R01459, EC 1.1.3.6). Catalysed by cholesterol oxidase: IV454_05585, family.
Pyridoxine <=> Pyridoxal. Pyridoxine + NADP+ <=> Pyridoxal + NADPH + H+ (R01708, EC 1.1.1.65). Catalysed by pyridoxine 4-dehydrogenase: IV454_07790.
Pyridoxamine <=> Pyridoxal. Pyridoxamine + H2O + Oxygen <=> Pyridoxal + Ammonia + Hydrogen peroxide (R01710, EC 1.4.3.5). Catalysed by pyridoxamine 5'-phosphate oxidase: pdxH (IV454_04205).
Pyridoxine <=> Pyridoxal. Pyridoxine + Oxygen <=> Pyridoxal + Hydrogen peroxide (R01711, EC 1.4.3.5). Catalysed by pyridoxamine 5'-phosphate oxidase: pdxH.
L-Homoserine <=> O-Phospho-L-homoserine. ATP + L-Homoserine <=> ADP + O-Phospho-L-homoserine (R01771, EC 2.7.1.39). Catalysed by homoserine kinase type II: IV454_13405.
O-Phospho-L-homoserine <=> L-Threonine. O-Phospho-L-homoserine + H2O <=> L-Threonine + Orthophosphate (R01466, EC 4.2.3.1). Catalysed by threonine synthase: IV454_24860.
L-Threonine <=> Glycine. L-Threonine <=> Glycine + Acetaldehyde (R00751, EC 4.1.2.48). Catalysed by threonine aldolase: ltaE (IV454_30945).
L-Homoserine <=> L-Aspartate 4-semialdehyde. L-Homoserine + NAD+ <=> L-Aspartate 4-semialdehyde + NADH + H+ (R01773, EC 1.1.1.3). Catalysed by homoserine dehydrogenase: IV454_31825.
L-Homoserine <=> L-Aspartate 4-semialdehyde. L-Homoserine + NADP+ <=> L-Aspartate 4-semialdehyde + NADPH + H+ (R01775, EC 1.1.1.3). Catalysed by homoserine dehydrogenase: IV454_31825.
L-Homoserine <=> O-Succinyl-L-homoserine. Succinyl-CoA + L-Homoserine <=> CoA + O-Succinyl-L-homoserine (R01777, EC 2.3.1.46). Catalysed by homoserine O-acetyltransferase/O-succinyltransferase: IV454_12810.
Pectate <=> Digalacturonate. Pectate + H2O <=> Digalacturonate + Pectate (R02360, EC 3.2.1.15). Catalysed by polygalacturonase: IV454_26190.
Pectate <=> 4-(4-Deoxy-alpha-D-gluc-4-enuronosyl)-D-galacturonate. Pectate <=> 4-(4-Deoxy-alpha-D-gluc-4-enuronosyl)-D-galacturonate + Pectate (R02361, EC 4.2.2.2). Catalysed by pectate lyase: IV454_13930, IV454_17765, IV454_19170, IV454_20390, IV454_28060; pectate lyase: IV454_28055.
2,4-Diketo-3-deoxy-L-fuconate <=> (S)-Lactate. 2,4-Diketo-3-deoxy-L-fuconate + H2O <=> (S)-Lactate + Pyruvate (R10691, EC 3.7.1.26). Catalysed by 2,4-didehydro-3-deoxy-L-rhamnonate hydrolase: IV454_03805.
epsilon-Caprolactone <=> 6-Hydroxyhexanoic acid. epsilon-Caprolactone + H2O <=> 6-Hydroxyhexanoic acid (R03751, EC 3.1.1.17). Catalysed by gluconolactonase: IV454_19740.
N-Succinyl-LL-2,6-diaminoheptanedioate <=> LL-2,6-Diaminoheptanedioate. N-Succinyl-LL-2,6-diaminoheptanedioate + H2O <=> Succinate + LL-2,6-Diaminoheptanedioate (R02734, EC 3.5.1.18). Catalysed by succinyl-diaminopimelate desuccinylase: dapE (IV454_30240).
LL-2,6-Diaminoheptanedioate <=> meso-2,6-Diaminoheptanedioate (R02735, EC 5.1.1.7). Catalysed by diaminopimelate epimerase: dapF (IV454_09575).
meso-2,6-Diaminoheptanedioate <=> L-Lysine. meso-2,6-Diaminoheptanedioate <=> L-Lysine + CO2 (R00451, EC 4.1.1.20). Catalysed by diaminopimelate decarboxylase: lysA (IV454_10610).
L-Fuculose 1-phosphate <=> (S)-Lactaldehyde + Glycerone phosphate. L-Fuculose 1-phosphate <=> Glycerone phosphate + (S)-Lactaldehyde (R02262, EC 4.1.2.17). Catalysed by L-fuculose-phosphate aldolase: IV454_17615.
2-Carboxy-2,5-dihydro-5-oxofuran-2-acetate <=> 2-Oxo-2,3-dihydrofuran-5-acetate. 2-Carboxy-2,5-dihydro-5-oxofuran-2-acetate <=> 2-Oxo-2,3-dihydrofuran-5-acetate + CO2 (R03470, EC 4.1.1.44). Catalysed by 4-carboxymuconolactone decarboxylase: IV454_03780, IV454_28610.
3-Hydroxy-3-(4-methylpent-3-en-1-yl)glutaryl-CoA <=> 7-Methyl-3-oxo-6-octenoyl-CoA. 3-Hydroxy-3-(4-methylpent-3-en-1-yl)glutaryl-CoA <=> 7-Methyl-3-oxo-6-octenoyl-CoA + Acetate (R08090, EC 4.1.3.4). Catalysed by hydroxymethylglutaryl-CoA lyase: IV454_07355.
7-Methyl-3-oxo-6-octenoyl-CoA <=> 5-Methylhex-4-enoyl-CoA + Acetyl-CoA. 7-Methyl-3-oxo-6-octenoyl-CoA + CoA <=> 5-Methylhex-4-enoyl-CoA + Acetyl-CoA (R08091, EC 2.3.1.16). Catalysed by acetyl-CoA acyltransferase: IV454_24345, IV454_11265.
5-Methyl-3-oxo-4-hexenoyl-CoA <=> 3-Methylcrotonyl-CoA. 5-Methyl-3-oxo-4-hexenoyl-CoA + CoA <=> 3-Methylcrotonyl-CoA + Acetyl-CoA (R08095, EC 2.3.1.16). Catalysed by acetyl-CoA acyltransferase: IV454_24345, IV454_11265.
O-Phospho-L-serine <=> 3-Phosphonooxypyruvate. O-Phospho-L-serine + 2-Oxoglutarate <=> 3-Phosphonooxypyruvate + L-Glutamate (R04173, EC 2.6.1.52). Catalysed by phosphoserine aminotransferase: serC (IV454_16505).
2,3,4,5-Tetrahydrodipicolinate <=> (2S,4S)-4-Hydroxy-2,3,4,5-tetrahydrodipicolinate. 2,3,4,5-Tetrahydrodipicolinate + NAD+ + H2O <=> (2S,4S)-4-Hydroxy-2,3,4,5-tetrahydrodipicolinate + NADH + H+ (R04198, EC 1.17.1.8). Catalysed by 4-hydroxy-tetrahydrodipicolinate reductase: dapB (IV454_05275).
2,3,4,5-Tetrahydrodipicolinate <=> (2S,4S)-4-Hydroxy-2,3,4,5-tetrahydrodipicolinate. 2,3,4,5-Tetrahydrodipicolinate + NADP+ + H2O <=> (2S,4S)-4-Hydroxy-2,3,4,5-tetrahydrodipicolinate + NADPH + H+ (R04199, EC 1.17.1.8). Catalysed by 4-hydroxy-tetrahydrodipicolinate reductase: dapB.
3-Chloro-cis,cis-muconate <=> Protoanemonin. 3-Chloro-cis,cis-muconate <=> Protoanemonin + Hydrochloric acid + CO2 (R05390, EC 5.5.1.1). Catalysed by muconate cycloisomerase: IV454_29740.
Protoanemonin <=> cis-Acetylacrylate. Protoanemonin + H2O <=> cis-Acetylacrylate (R05510, EC 3.1.1.45). Catalysed by carboxymethylenebutenolidase: IV454_26855.
2,3,4,5-Tetrahydrodipicolinate <=> N-Succinyl-2-L-amino-6-oxoheptanedioate. Succinyl-CoA + 2,3,4,5-Tetrahydrodipicolinate + H2O <=> CoA + N-Succinyl-2-L-amino-6-oxoheptanedioate (R04365, EC 2.3.1.117). Catalysed by 2,3,4,5-tetrahydropyridine-2,6-dicarboxylate N-succinyltransferase: dapD (IV454_30225).
N-Succinyl-LL-2,6-diaminoheptanedioate <=> N-Succinyl-2-L-amino-6-oxoheptanedioate. N-Succinyl-LL-2,6-diaminoheptanedioate + 2-Oxoglutarate <=> N-Succinyl-2-L-amino-6-oxoheptanedioate + L-Glutamate (R04475, EC 2.6.1.17). Catalysed by N-succinyldiaminopimelate aminotransferase: IV454_30220.
cis-4-Carboxymethylenebut-2-en-4-olide <=> 2-Maleylacetate. cis-4-Carboxymethylenebut-2-en-4-olide + H2O <=> 2-Maleylacetate (R03893, EC 3.1.1.45). Catalysed by carboxymethylenebutenolidase: IV454_26855.
Chloroacetaldehyde <=> Chloroacetic acid. Chloroacetaldehyde + NAD+ + H2O <=> Chloroacetic acid + NADH + H+ (R05286, EC 1.2.1.3). Catalysed by aldehyde dehydrogenase (NAD+): IV454_14305.
4-Methylmuconolactone <=> 3-Methyl-cis,cis-hexadienedioate (R05300, EC 5.5.1.1). Catalysed by muconate cycloisomerase: IV454_29740.
trans-3-Chloro-2-propene-1-ol <=> trans-3-Chloroallyl aldehyde. trans-3-Chloro-2-propene-1-ol + NAD+ <=> trans-3-Chloroallyl aldehyde + NADH + H+ (R05233, EC 1.1.1.1). Catalysed by S-(hydroxymethyl)glutathione dehydrogenase / alcohol dehydrogenase: IV454_13350.
trans-3-Chloroallyl aldehyde <=> trans-3-Chloroacrylic acid. trans-3-Chloroallyl aldehyde + H2O <=> trans-3-Chloroacrylic acid + 2 H+ (R05237, EC 1.2.1.3). Catalysed by aldehyde dehydrogenase (NAD+): IV454_14305.
cis-3-Chloro-2-propene-1-ol <=> cis-3-Chloroallyl aldehyde. cis-3-Chloro-2-propene-1-ol + NAD+ <=> cis-3-Chloroallyl aldehyde + NADH + H+ (R05234, EC 1.1.1.1). Catalysed by S-(hydroxymethyl)glutathione dehydrogenase / alcohol dehydrogenase: IV454_13350.
cis-3-Chloroallyl aldehyde <=> cis-3-Chloroacrylic acid. cis-3-Chloroallyl aldehyde + H2O <=> cis-3-Chloroacrylic acid + 2 H+ (R05238, EC 1.2.1.3). Catalysed by aldehyde dehydrogenase (NAD+): IV454_14305.
Benzoylacetyl-CoA <=> Benzoyl-CoA. Benzoylacetyl-CoA + CoA <=> Benzoyl-CoA + Acetyl-CoA (R05506, EC 2.3.1.16). Catalysed by acetyl-CoA acyltransferase: IV454_24345, IV454_11265.
cis-2-Chloro-4-carboxymethylenebut-2-en-1,4-olide <=> 2-Chloromaleylacetate. cis-2-Chloro-4-carboxymethylenebut-2-en-1,4-olide + H2O <=> 2-Chloromaleylacetate (R05511, EC 3.1.1.45). Catalysed by carboxymethylenebutenolidase: IV454_26855.
trans-4-Carboxymethylenebut-2-en-4-olide <=> 2-Maleylacetate. trans-4-Carboxymethylenebut-2-en-4-olide + H2O <=> 2-Maleylacetate (R06838, EC 3.1.1.45). Catalysed by carboxymethylenebutenolidase: IV454_26855.
2,5-Dichloro-carboxymethylenebut-2-en-4-olide <=> 2,5-Dichloro-4-oxohex-2-enedioate. 2,5-Dichloro-carboxymethylenebut-2-en-4-olide + H2O <=> 2,5-Dichloro-4-oxohex-2-enedioate (R06835, EC 3.1.1.45). Catalysed by carboxymethylenebutenolidase: IV454_26855.
1-Hydroxymethylnaphthalene <=> 1-Naphthaldehyde. 1-Hydroxymethylnaphthalene + NAD+ <=> 1-Naphthaldehyde + NADH + H+ (R06917, EC 1.1.1.1). Catalysed by S-(hydroxymethyl)glutathione dehydrogenase / alcohol dehydrogenase: IV454_13350.
(2-Naphthyl)methanol <=> 2-Naphthaldehyde. (2-Naphthyl)methanol + NAD+ <=> 2-Naphthaldehyde + NADH + H+ (R06927, EC 1.1.1.1). Catalysed by S-(hydroxymethyl)glutathione dehydrogenase / alcohol dehydrogenase: IV454_13350.
2-Phenylacetamide <=> Phenylacetic acid. 2-Phenylacetamide + H2O <=> Phenylacetic acid + Ammonia (R02540, EC 3.5.1.4). Catalysed by amidase: IV454_25140.
Benzamide <=> Benzoate. Benzamide + H2O <=> Benzoate + Ammonia (R05590, EC 3.5.1.4). Catalysed by amidase: IV454_25140.
Trinitrotoluene <=> 4-Hydroxylamino-2,6-dinitrotoluene. Trinitrotoluene + 2 NADPH + 2 H+ <=> 4-Hydroxylamino-2,6-dinitrotoluene + 2 NADP+ + H2O (R08014, EC 1.-.-.-). Catalysed by N-ethylmaleimide reductase: IV454_21865.
Trinitrotoluene <=> 4-Hydroxylamino-2,6-dinitrotoluene. Trinitrotoluene + 2 NADH + 2 H+ <=> 4-Hydroxylamino-2,6-dinitrotoluene + 2 NAD+ + H2O (R08017, EC 1.-.-.-). Catalysed by N-ethylmaleimide reductase: IV454_21865.
Trinitrotoluene <=> 2-Hydroxylamino-4,6-dinitrotoluene. Trinitrotoluene + 2 NADH + 2 H+ <=> 2-Hydroxylamino-4,6-dinitrotoluene + 2 NAD+ + H2O (R08042, EC 1.-.-.-). Catalysed by N-ethylmaleimide reductase: IV454_21865.
5-Fluoromuconolactone <=> 2-Maleylacetate. 5-Fluoromuconolactone + H2O <=> 2-Maleylacetate + Hydrofluoric acid (R08120, EC 3.1.1.45). Catalysed by carboxymethylenebutenolidase: IV454_26855.
3-Fluoro-cis,cis-muconate <=> 4-Fluoromuconolactone (R08116, EC 5.5.1.1). Catalysed by muconate cycloisomerase: IV454_29740.
4-Fluoromuconolactone <=> 2-Maleylacetate. 4-Fluoromuconolactone + H2O <=> 2-Maleylacetate + Hydrofluoric acid (R08121, EC 3.1.1.45). Catalysed by carboxymethylenebutenolidase: IV454_26855.
2,3,5-Trichlorodienelactone <=> 2,3,5-Trichloromaleylacetate. 2,3,5-Trichlorodienelactone + H2O <=> 2,3,5-Trichloromaleylacetate (R09136, EC 3.1.1.45). Catalysed by carboxymethylenebutenolidase: IV454_26855.
3-Chloro-2-methyldienelactone <=> 3-Chloro-2-methylmaleylacetate. 3-Chloro-2-methyldienelactone + H2O <=> 3-Chloro-2-methylmaleylacetate (R09220, EC 3.1.1.45). Catalysed by carboxymethylenebutenolidase: IV454_26855.
2-Chloro-5-methyl-cis-dienelactone <=> 2-Chloro-5-methylmaleylacetate. 2-Chloro-5-methyl-cis-dienelactone + H2O <=> 2-Chloro-5-methylmaleylacetate (R09222, EC 3.1.1.45). Catalysed by carboxymethylenebutenolidase: IV454_26855.
3-Hydroxyaminophenol <=> Aminohydroquinone (R06988, EC 5.4.4.3). Catalysed by 3-(hydroxyamino)phenol mutase: glnA (IV454_14670).
3-Hydroxyaminophenol <=> 4-Aminocatechol (R09284, EC 5.4.4.3). Catalysed by 3-(hydroxyamino)phenol mutase: glnA.
Methanesulfonic acid <=> Sulfite. Methanesulfonic acid + Reduced FMN + Oxygen <=> FMN + Sulfite + H2O + Formaldehyde (R10206, EC 1.14.14.34, 1.14.14.5). Catalysed by FMN reductase: ssuE (IV454_11200); alkanesulfonate monooxygenase: ssuD (IV454_11210).
2,4-Dimethylphenol <=> 4-Hydroxy-3-methylbenzaldehyde. 2,4-Dimethylphenol + 4 Oxidized azurin + H2O <=> 4-Hydroxy-3-methylbenzaldehyde + 4 Reduced azurin + 4 H+ (R11194, EC 1.17.9.1). Catalysed by 4-cresol dehydrogenase (hydroxylating) flavoprotein subunit: IV454_08835, IV454_23465.
3,24-Dioxocholest-4-en-26-oyl-CoA <=> 3-Oxochol-4-en-24-oyl-CoA. 3,24-Dioxocholest-4-en-26-oyl-CoA + CoA <=> 3-Oxochol-4-en-24-oyl-CoA + Propanoyl-CoA (R13467, EC 2.3.1.16). Catalysed by acetyl-CoA acyltransferase: IV454_24345, IV454_11265.
3,22-Dioxochol-4-en-24-oyl-CoA <=> 3-Oxopregnene-20-carboxyl-CoA. 3,22-Dioxochol-4-en-24-oyl-CoA + CoA <=> 3-Oxopregnene-20-carboxyl-CoA + Acetyl-CoA (R13471, EC 2.3.1.16). Catalysed by acetyl-CoA acyltransferase: IV454_24345, IV454_11265.
(2E)-3-[(3aS,4S,5R,7aS)-5-Hydroxy-7a-methyl-1-oxooctahydro-1H-inden-4-yl]prop-2-enoyl-CoA <=> 3-[(3aS,4S,5R,7aS)-5-Hydroxy-7a-methyl-1-oxooctahydro-1H-inden-4-yl]-3-hydroxypropanoyl-CoA. (2E)-3-[(3aS,4S,5R,7aS)-5-Hydroxy-7a-methyl-1-oxooctahydro-1H-inden-4-yl]prop-2-enoyl-CoA + H2O <=> 3-[(3aS,4S,5R,7aS)-5-Hydroxy-7a-methyl-1-oxooctahydro-1H-inden-4-yl]-3-hydroxypropanoyl-CoA (R13477, EC 4.2.1.-). Catalysed by enoyl-CoA hydratase: IV454_21940.
3-[(3aS,4S,5R,7aS)-5-Hydroxy-7a-methyl-1-oxooctahydro-1H-inden-4-yl]-3-oxopropanoyl-CoA <=> (3aS,4S,5R,7aS)-5-Hydroxy-7a-methyl-1-oxooctahydro-1H-indene-4-carboxyl-CoA + Acetyl-CoA. 3-[(3aS,4S,5R,7aS)-5-Hydroxy-7a-methyl-1-oxooctahydro-1H-inden-4-yl]-3-oxopropanoyl-CoA + CoA <=> (3aS,4S,5R,7aS)-5-Hydroxy-7a-methyl-1-oxooctahydro-1H-indene-4-carboxyl-CoA + Acetyl-CoA (R13479, EC 2.3.1.16). Catalysed by acetyl-CoA acyltransferase: IV454_24345, IV454_11265.
9-Carboxy-6-methyl-3,7-dioxononanoyl-CoA <=> 7-Carboxy-4-methyl-5-oxoheptanoyl-CoA. 9-Carboxy-6-methyl-3,7-dioxononanoyl-CoA + CoA <=> 7-Carboxy-4-methyl-5-oxoheptanoyl-CoA + Acetyl-CoA (R13483, EC 2.3.1.16). Catalysed by acetyl-CoA acyltransferase: IV454_24345, IV454_11265.
4-Nitrobenzoate <=> 4-Hydroxylaminobenzoate. 4-Nitrobenzoate + 2 NADPH + 2 H+ <=> 4-Hydroxylaminobenzoate + 2 NADP+ + H2O (R13557, EC 1.7.1.-). Catalysed by 4-nitrobenzoate reductase: IV454_01285.

## Other genes on the map
IV454_02875: CoA transferase [K01796; EC 5.1.99.4]
IV454_21160: RbsD or FucU transport [K02431; EC 5.1.3.29]
fdx (IV454_30960): ISC system 2Fe-2S type ferredoxin [K04755]

## Modules complete in this genome
Pentose phosphate pathway, non-oxidative phase, fructose-6P => ribose-5P (M00007)
Assimilatory sulfate reduction, sulfate => H2S (M00176)
Denitrification, nitrate => nitrogen (M00529)
Dissimilatory nitrate reduction, nitrate => ammonia (M00530)
Sulfur oxidation, SOX system, thiosulfate => sulfate (M00595)
CAM (Crassulacean acid metabolism), dark (M00168)
Methylcitrate cycle (M00982)
